Nucleotide metabolism - Dreissena polymorpha (zebra mussel)
KEGG pathway dpol01232
Organism: Dreissena polymorpha (zebra mussel) (Eukaryotes > Animals > other Protostomes > Mollusks)
The steps and any description are KEGG's general ones. This genome's genes are matched to them by orthology.
Class: Pathway map

Deoxyribonucleotide biosynthesis, ADP/GDP/CDP/UDP => dATP/dGTP/dCTP/dUTP (module M00053, complete in this genome):
1. ADP => dADP. dADP + Thioredoxin disulfide + H2O <=> Thioredoxin + ADP (R02017, EC 1.17.4.1). Catalysed by ribonucleoside-diphosphate reductase subunit M1: 127879234; ribonucleoside-diphosphate reductase subunit M2: 127861616.
2. dADP <=> dATP. ATP + dADP <=> ADP + dATP (R01137, EC 2.7.4.6). Catalysed by nucleoside-diphosphate kinase: 127833368, 127872330, 127876784, 127876898; adenylate/nucleoside-diphosphate kinase: 127851448.
3. New starting compound: GDP => dGDP. dGDP + Thioredoxin disulfide + H2O <=> GDP + Thioredoxin (R02019, EC 1.17.4.1). Catalysed by ribonucleoside-diphosphate reductase subunit M1: 127879234; ribonucleoside-diphosphate reductase subunit M2: 127861616.
4. dGDP <=> dGTP. ATP + dGDP <=> ADP + dGTP (R01857, EC 2.7.4.6). Catalysed by nucleoside-diphosphate kinase: 127833368, 127872330, 127876784, 127876898; adenylate/nucleoside-diphosphate kinase: 127851448.
5. New starting compound: CDP => dCDP. dCDP + Thioredoxin disulfide + H2O <=> Thioredoxin + CDP (R02024, EC 1.17.4.1). Catalysed by ribonucleoside-diphosphate reductase subunit M1: 127879234; ribonucleoside-diphosphate reductase subunit M2: 127861616.
6. dCDP <=> dCTP. ATP + dCDP <=> ADP + dCTP (R02326, EC 2.7.4.6). Catalysed by nucleoside-diphosphate kinase: 127833368, 127872330, 127876784, 127876898; adenylate/nucleoside-diphosphate kinase: 127851448.
7. New starting compound: UDP <=> dUDP. dUDP + Thioredoxin disulfide + H2O <=> Thioredoxin + UDP (R02018, EC 1.17.4.1). Catalysed by ribonucleoside-diphosphate reductase subunit M1: 127879234; ribonucleoside-diphosphate reductase subunit M2: 127861616.
8. dUDP <=> dUTP. ATP + dUDP <=> ADP + dUTP (R02331, EC 2.7.4.6). Catalysed by nucleoside-diphosphate kinase: 127833368, 127872330, 127876784, 127876898; adenylate/nucleoside-diphosphate kinase: 127851448.

Adenine ribonucleotide degradation, AMP => Urate (module M00958, complete in this genome):
1. AMP => IMP. AMP + H2O <=> IMP + Ammonia (R00181, EC 3.5.4.6). Catalysed by AMP deaminase: 127860348.
2. IMP => Inosine. IMP + H2O <=> Inosine + Orthophosphate (R01126, EC 3.1.3.5). Catalysed by 5'-nucleotidase: 127840975, 127843595, 127848211, 127868164; 5'-nucleotidase: 127850985, 127851399, 127851715.
3. From the substrate of step 1: AMP => Adenosine. AMP + H2O <=> Adenosine + Orthophosphate (R00183, EC 3.1.3.5). Catalysed by 5'-nucleotidase: 127840975, 127843595, 127848211, 127868164; 5'-nucleotidase: 127850985, 127851399, 127851715.
4. Adenosine => Inosine. Adenosine + H2O <=> Inosine + Ammonia (R01560, EC 3.5.4.4). Catalysed by adenosine deaminase: 127851066; adenosine deaminase CECR1: 127851670.
5. Inosine <=> Hypoxanthine. Inosine + Orthophosphate <=> Hypoxanthine + alpha-D-Ribose 1-phosphate (R01863, EC 2.4.2.1). Catalysed by purine-nucleoside phosphorylase: 127882011.
6. Hypoxanthine => Xanthine. Hypoxanthine + NAD+ + H2O <=> Xanthine + NADH + H+ (R01768, EC 1.17.1.4). Catalysed by xanthine dehydrogenase/oxidase: 127852722, 127852926, 127865162, 127871794, 127877386. Alternatively: Hypoxanthine + Oxygen + H2O <=> Xanthine + Hydrogen peroxide (R01769, EC 1.17.3.2). Catalysed by xanthine dehydrogenase/oxidase: 127852722, 127852926, 127865162, 127871794, 127877386.
7. Xanthine => Urate. Xanthine + NAD+ + H2O <=> Urate + NADH + H+ (R02103, EC 1.17.1.4). Catalysed by xanthine dehydrogenase/oxidase: 127852722, 127852926, 127865162, 127871794, 127877386. Alternatively: Xanthine + H2O + Oxygen <=> Urate + Hydrogen peroxide (R02107, EC 1.17.3.2). Catalysed by xanthine dehydrogenase/oxidase: 127852722, 127852926, 127865162, 127871794, 127877386.

Pyrimidine deoxyribonucleotide biosynthesis, UDP => dTTP (module M00938, complete in this genome):
1. UDP <=> dUDP. Reaction R02018 (127879234, 127861616), as in step 7 of module M00053.
2. dUDP <=> dUTP. Reaction R02331 (127833368, 127872330, 127876784, 127876898, 127851448), as in step 8 of module M00053.
3. dUTP => dUMP. dUTP + H2O <=> dUMP + Diphosphate (R02100, EC 3.6.1.23). Catalysed by dUTP diphosphatase: 127859015, 127859016, 127867004.
4. dUMP => dTMP. dUMP + 5,10-Methylenetetrahydrofolate <=> Dihydrofolate + dTMP (R02101, EC 2.1.1.45). Catalysed by thymidylate synthase: 127831017.
5. dTMP => dTDP. ATP + dTMP <=> ADP + dTDP (R02094, EC 2.7.4.9). Catalysed by dTMP kinase: 127833341.
6. dTDP <=> dTTP. ATP + dTDP <=> ADP + dTTP (R02093, EC 2.7.4.6). Catalysed by nucleoside-diphosphate kinase: 127833368, 127872330, 127876784, 127876898; adenylate/nucleoside-diphosphate kinase: 127851448.

Adenine ribonucleotide biosynthesis, IMP => ADP,ATP (module M00049, complete in this genome):
1. IMP => N6-(1,2-Dicarboxyethyl)-AMP. GTP + IMP + L-Aspartate <=> GDP + Orthophosphate + N6-(1,2-Dicarboxyethyl)-AMP (R01135, EC 6.3.4.4). Catalysed by adenylosuccinate synthase: 127871713, 127872640.
2. N6-(1,2-Dicarboxyethyl)-AMP => AMP. N6-(1,2-Dicarboxyethyl)-AMP <=> Fumarate + AMP (R01083, EC 4.3.2.2). Catalysed by adenylosuccinate lyase: 127866402.
3. AMP <=> ADP. ATP + AMP <=> 2 ADP (R00127, EC 2.7.4.3). Catalysed by adenylate kinase: 127842742, 127864820, 127864822, 127871830; adenylate kinase: 127879301; adenylate/nucleoside-diphosphate kinase: 127851448. Alternatively: Nucleoside triphosphate + AMP <=> NDP + ADP (R00333, EC 2.7.4.10). Catalysed by nucleoside-triphosphate--adenylate kinase: 127861499.
4. ADP <=> ATP. ATP + NDP <=> ADP + Nucleoside triphosphate (R00331, EC 2.7.4.6). Catalysed by nucleoside-diphosphate kinase: 127833368, 127872330, 127876784, 127876898; adenylate/nucleoside-diphosphate kinase: 127851448.

Guanine ribonucleotide biosynthesis, IMP => GDP,GTP (module M00050, complete in this genome):
1. IMP => Xanthosine 5'-phosphate. IMP + NAD+ + H2O <=> Xanthosine 5'-phosphate + NADH + H+ (R01130, EC 1.1.1.205). Catalysed by IMP dehydrogenase: 127881774.
2. Xanthosine 5'-phosphate => GMP. ATP + Xanthosine 5'-phosphate + Ammonia <=> AMP + Diphosphate + GMP (R01230, EC 6.3.5.2). Catalysed by GMP synthase (glutamine-hydrolysing): 127881833. Alternatively: ATP + Xanthosine 5'-phosphate + L-Glutamine + H2O <=> AMP + Diphosphate + GMP + L-Glutamate (R01231, EC 6.3.5.2). Catalysed by GMP synthase (glutamine-hydrolysing): 127881833.
3. GMP <=> GDP. ATP + GMP <=> ADP + GDP (R00332, EC 2.7.4.8). Catalysed by guanylate kinase: 127847589.
4. GDP <=> GTP. ATP + GDP <=> ADP + GTP (R00330, EC 2.7.4.6). Catalysed by nucleoside-diphosphate kinase: 127833368, 127872330, 127876784, 127876898; adenylate/nucleoside-diphosphate kinase: 127851448.

Pyrimidine ribonucleotide biosynthesis, UMP => UDP/UTP,CDP/CTP (module M00052, complete in this genome):
1. UMP <=> UDP. ATP + UMP <=> ADP + UDP (R00158, EC 2.7.4.14). Catalysed by UMP-CMP kinase: 127860834.
2. UDP <=> UTP. ATP + UDP <=> ADP + UTP (R00156, EC 2.7.4.6). Catalysed by nucleoside-diphosphate kinase: 127833368, 127872330, 127876784, 127876898; adenylate/nucleoside-diphosphate kinase: 127851448.
3. UTP => CTP. ATP + UTP + Ammonia <=> ADP + Orthophosphate + CTP (R00571, EC 6.3.4.2). Catalysed by CTP synthase: 127854195. Alternatively: ATP + UTP + L-Glutamine + H2O <=> ADP + Orthophosphate + CTP + L-Glutamate (R00573, EC 6.3.4.2). Catalysed by CTP synthase: 127854195.
4. CTP <=> CDP. ATP + CDP <=> ADP + CTP (R00570, EC 2.7.4.6). Catalysed by nucleoside-diphosphate kinase: 127833368, 127872330, 127876784, 127876898; adenylate/nucleoside-diphosphate kinase: 127851448.

Guanine ribonucleotide degradation, GMP => Urate (module M00959, complete in this genome):
1. GMP => Guanosine. GMP + H2O <=> Guanosine + Orthophosphate (R01227, EC 3.1.3.5). Catalysed by 5'-nucleotidase: 127840975, 127843595, 127848211, 127868164; 5'-nucleotidase: 127850985, 127851399, 127851715.
2. Guanosine <=> Guanine. Guanosine + Orthophosphate <=> Guanine + alpha-D-Ribose 1-phosphate (R02147, EC 2.4.2.1). Catalysed by purine-nucleoside phosphorylase: 127882011.
3. Guanine => Xanthine. Guanine + H2O <=> Xanthine + Ammonia (R01676, EC 3.5.4.3). Catalysed by guanine deaminase: 127833696.
4. Xanthine => Urate. Reaction R02103 (127852722, 127852926, 127865162, 127871794, 127877386), as in step 7 of module M00958. Alternatively: Reaction R02107 (127852722, 127852926, 127865162, 127871794, 127877386), as in step 7 of module M00958.

Further reactions:
* ADP => AMP. ADP + H2O <=> AMP + Orthophosphate (R00122, EC 3.6.1.5). Catalysed by apyrase: 127842415.
* Adenine <=> AMP. AMP + Diphosphate <=> Adenine + 5-Phospho-alpha-D-ribose 1-diphosphate (R00190, EC 2.4.2.7). Catalysed by adenine phosphoribosyltransferase: 127844340.
* Hypoxanthine => IMP. IMP + Diphosphate <=> Hypoxanthine + 5-Phospho-alpha-D-ribose 1-diphosphate (R01132, EC 2.4.2.8). Catalysed by hypoxanthine phosphoribosyltransferase: 127855547.
* GDP => GMP. GDP + H2O <=> GMP + Orthophosphate (R00328, EC 3.6.1.5, 3.6.1.6). Catalysed by apyrase: 127842415; ectonucleoside triphosphate diphosphohydrolase 5/6: 127873791; soluble calcium-activated nucleotidase 1: 127868691.
* GMP => IMP. IMP + Ammonia + NADP+ <=> GMP + NADPH + H+ (R01134, EC 1.7.1.7). Catalysed by GMP reductase: 127846707, 127846708.
* Deoxyguanosine => dGMP. ATP + Deoxyguanosine <=> ADP + dGMP (R01967, EC 2.7.1.145). Catalysed by deoxynucleoside kinase: 127865105.
* dGMP => Deoxyguanosine. dGMP + H2O <=> Deoxyguanosine + Orthophosphate (R01968, EC 3.1.3.5, 3.1.3.89). Catalysed by 5'-nucleotidase: 127840975, 127843595, 127848211, 127868164; 5'-deoxynucleotidase: 127864535; 5'-nucleotidase: 127850985, 127851399, 127851715.
* Deoxyguanosine <=> Guanine. Deoxyguanosine + Orthophosphate <=> Guanine + 2-Deoxy-D-ribose 1-phosphate (R01969, EC 2.4.2.1). Catalysed by purine-nucleoside phosphorylase: 127882011.
* Guanine => GMP. GMP + Diphosphate <=> Guanine + 5-Phospho-alpha-D-ribose 1-diphosphate (R01229, EC 2.4.2.8). Catalysed by hypoxanthine phosphoribosyltransferase: 127855547.
* dGMP <=> dGDP. ATP + dGMP <=> ADP + dGDP (R02090, EC 2.7.4.8). Catalysed by guanylate kinase: 127847589.
* CDP => CMP. CDP + H2O <=> CMP + Orthophosphate (R00514, EC 3.6.1.5). Catalysed by apyrase: 127842415.
* UMP => Uridine. UMP + H2O <=> Uridine + Orthophosphate (R00963, EC 3.1.3.5). Catalysed by 5'-nucleotidase: 127840975, 127843595, 127848211, 127868164; 5'-nucleotidase: 127850985, 127851399, 127851715.
* Uridine => UMP. ATP + Uridine <=> ADP + UMP (R00964, EC 2.7.1.48). Catalysed by uridine kinase: 127839078, 127842898.
* Uridine => UMP. GTP + Uridine <=> GDP + UMP (R00968, EC 2.7.1.48). Catalysed by uridine kinase: 127839078, 127842898.
* Uridine <=> Uracil. Uridine + Orthophosphate <=> Uracil + alpha-D-Ribose 1-phosphate (R01876, EC 2.4.2.3). Catalysed by uridine phosphorylase: 127859416, 127860936.
* CMP => Cytidine. CMP + H2O <=> Cytidine + Orthophosphate (R00511, EC 3.1.3.5, 3.1.3.91). Catalysed by 5'-nucleotidase: 127840975, 127843595, 127848211, 127868164; 5'-nucleotidase: 127850985, 127851399, 127851715; 7-methylguanosine nucleotidase: 127847129.
* Cytidine => CMP. ATP + Cytidine <=> ADP + CMP (R00513, EC 2.7.1.48). Catalysed by uridine kinase: 127839078, 127842898.
* CMP <=> CDP. ATP + CMP <=> ADP + CDP (R00512, EC 2.7.4.14). Catalysed by UMP-CMP kinase: 127860834.
* Cytidine => CMP. GTP + Cytidine <=> GDP + CMP (R00517, EC 2.7.1.48). Catalysed by uridine kinase: 127839078, 127842898.
* Cytidine => Uridine. Cytidine + H2O <=> Uridine + Ammonia (R01878, EC 3.5.4.5). Catalysed by cytidine deaminase: 127842397, 127882300.
* dCTP => dCMP. dCTP + H2O <=> dCMP + Diphosphate (R01668, EC 3.6.1.12). Catalysed by dCTP diphosphatase: 127839851.
* dCMP => dUMP. dCMP + H2O <=> dUMP + Ammonia (R01663, EC 3.5.4.12). Catalysed by dCMP deaminase: 127876442.
* dUMP => dUDP. ATP + dUMP <=> ADP + dUDP (R02098, EC 2.7.4.9). Catalysed by dTMP kinase: 127833341.
* dUMP => Deoxyuridine. dUMP + H2O <=> Deoxyuridine + Orthophosphate (R02102, EC 3.1.3.5, 3.1.3.89). Catalysed by 5'-nucleotidase: 127840975, 127843595, 127848211, 127868164; 5'-deoxynucleotidase: 127864535; 5'-nucleotidase: 127850985, 127851399, 127851715.
* Deoxyuridine => dUMP. ATP + Deoxyuridine <=> ADP + dUMP (R02099, EC 2.7.1.145, 2.7.1.21). Catalysed by thymidine kinase: 127846510, 127866750, 127868910, 127882073; deoxynucleoside kinase: 127865105.
* dCMP => Deoxycytidine. dCMP + H2O <=> Deoxycytidine + Orthophosphate (R01664, EC 3.1.3.5, 3.1.3.89). Catalysed by 5'-nucleotidase: 127840975, 127843595, 127848211, 127868164; 5'-deoxynucleotidase: 127864535; 5'-nucleotidase: 127850985, 127851399, 127851715.
* Deoxycytidine => dCMP. ATP + Deoxycytidine <=> ADP + dCMP (R01666, EC 2.7.1.145). Catalysed by deoxynucleoside kinase: 127865105.
* dCMP <=> dCDP. ATP + dCMP <=> ADP + dCDP (R01665, EC 2.7.4.14). Catalysed by UMP-CMP kinase: 127860834.
* Deoxycytidine => Deoxyuridine. Deoxycytidine + H2O <=> Deoxyuridine + Ammonia (R02485, EC 3.5.4.5). Catalysed by cytidine deaminase: 127842397, 127882300.
* dTMP => Thymidine. dTMP + H2O <=> Thymidine + Orthophosphate (R01569, EC 3.1.3.5, 3.1.3.89). Catalysed by 5'-nucleotidase: 127840975, 127843595, 127848211, 127868164; 5'-deoxynucleotidase: 127864535; 5'-nucleotidase: 127850985, 127851399, 127851715.
* Thymidine => dTMP. ATP + Thymidine <=> ADP + dTMP (R01567, EC 2.7.1.145, 2.7.1.21). Catalysed by thymidine kinase: 127846510, 127866750, 127868910, 127882073; deoxynucleoside kinase: 127865105.
* Thymidine <=> Thymine. Thymidine + Orthophosphate <=> Thymine + 2-Deoxy-D-ribose 1-phosphate (R01570, EC 2.4.2.4). Catalysed by thymidine phosphorylase: 127850874.
* dTDP => dTMP. dTDP + H2O <=> dTMP + Orthophosphate (R02092, EC 3.6.1.5). Catalysed by apyrase: 127842415.
* dTTP => dTDP. dTTP + H2O <=> dTDP + Orthophosphate (R02095, EC 3.6.1.5). Catalysed by apyrase: 127842415.
* Adenosine <=> AMP. ATP + Adenosine <=> ADP + AMP (R00185, EC 2.7.1.20). Catalysed by adenosine kinase: 127878163.
* Adenosine <=> Adenine. Adenosine + Orthophosphate <=> Adenine + alpha-D-Ribose 1-phosphate (R01561, EC 2.4.2.1). Catalysed by purine-nucleoside phosphorylase: 127882011.
* Xanthine => Xanthosine 5'-phosphate. Xanthosine 5'-phosphate + Diphosphate <=> Xanthine + 5-Phospho-alpha-D-ribose 1-diphosphate (R02142, EC 2.4.2.8). Catalysed by hypoxanthine phosphoribosyltransferase: 127855547.
* Xanthosine 5'-phosphate => Xanthosine. Xanthosine 5'-phosphate + H2O <=> Xanthosine + Orthophosphate (R02719, EC 3.1.3.5). Catalysed by 5'-nucleotidase: 127840975, 127843595, 127848211, 127868164; 5'-nucleotidase: 127850985, 127851399, 127851715.
* Xanthosine <=> Xanthine. Xanthosine + Orthophosphate <=> Xanthine + alpha-D-Ribose 1-phosphate (R02297, EC 2.4.2.1). Catalysed by purine-nucleoside phosphorylase: 127882011.
* ATP => ADP. ATP + H2O <=> ADP + Orthophosphate (R00086, EC 3.6.1.15, 3.6.1.5). Catalysed by apyrase: 127842415; nucleoside-triphosphatase: 127871860.
* GTP => GDP. GTP + H2O <=> GDP + Orthophosphate (R00335, EC 3.6.1.5). Catalysed by apyrase: 127842415.
* UTP => UDP. UTP + H2O <=> UDP + Orthophosphate (R00159, EC 3.6.1.5). Catalysed by apyrase: 127842415.
* CTP => CDP. CTP + H2O <=> CDP + Orthophosphate (R00569, EC 3.6.1.5). Catalysed by apyrase: 127842415.
* XTP => Xanthosine 5'-phosphate. XTP + H2O <=> Xanthosine 5'-phosphate + Diphosphate (R02720, EC 3.6.1.66). Catalysed by XTP/dITP diphosphohydrolase: 127874495, 127874496, 127874497.
* dIDP <=> dITP. ATP + dIDP <=> ADP + dITP (R03530, EC 2.7.4.6). Catalysed by nucleoside-diphosphate kinase: 127833368, 127872330, 127876784, 127876898; adenylate/nucleoside-diphosphate kinase: 127851448.
* dITP => 2'-Deoxyinosine 5'-phosphate. dITP + H2O <=> 2'-Deoxyinosine 5'-phosphate + Diphosphate (R03531, EC 3.6.1.66). Catalysed by XTP/dITP diphosphohydrolase: 127874495, 127874496, 127874497.
* 2'-Deoxyinosine 5'-phosphate => Deoxyinosine. 2'-Deoxyinosine 5'-phosphate + H2O <=> Deoxyinosine + Orthophosphate (R12958, EC 3.1.3.5, 3.1.3.89). Catalysed by 5'-nucleotidase: 127840975, 127843595, 127848211, 127868164; 5'-deoxynucleotidase: 127864535; 5'-nucleotidase: 127850985, 127851399, 127851715.
* Deoxyinosine <=> Hypoxanthine. Deoxyinosine + Orthophosphate <=> Hypoxanthine + 2-Deoxy-D-ribose 1-phosphate (R02748, EC 2.4.2.1). Catalysed by purine-nucleoside phosphorylase: 127882011.
* ITP => IDP. ITP + H2O <=> IDP + Orthophosphate (R00719, EC 3.6.1.5). Catalysed by apyrase: 127842415.
* IDP <=> ITP. ATP + IDP <=> ADP + ITP (R00722, EC 2.7.4.6). Catalysed by nucleoside-diphosphate kinase: 127833368, 127872330, 127876784, 127876898; adenylate/nucleoside-diphosphate kinase: 127851448.
* IDP => IMP. IDP + H2O <=> IMP + Orthophosphate (R00961, EC 3.6.1.5, 3.6.1.6). Catalysed by apyrase: 127842415; ectonucleoside triphosphate diphosphohydrolase 5/6: 127873791; soluble calcium-activated nucleotidase 1: 127868691.
* dAMP <=> dADP. ATP + dAMP <=> ADP + dADP (R01547, EC 2.7.4.3). Catalysed by adenylate kinase: 127842742, 127864820, 127864822, 127871830; adenylate kinase: 127879301; adenylate/nucleoside-diphosphate kinase: 127851448.
* dAMP => Deoxyadenosine. dAMP + H2O <=> Deoxyadenosine + Orthophosphate (R02088, EC 3.1.3.5, 3.1.3.89). Catalysed by 5'-nucleotidase: 127840975, 127843595, 127848211, 127868164; 5'-deoxynucleotidase: 127864535; 5'-nucleotidase: 127850985, 127851399, 127851715.
* Deoxyadenosine => dAMP. ATP + Deoxyadenosine <=> ADP + dAMP (R02089, EC 2.7.1.145). Catalysed by deoxynucleoside kinase: 127865105.
* Deoxyadenosine => Deoxyinosine. Deoxyadenosine + H2O <=> Deoxyinosine + Ammonia (R02556, EC 3.5.4.4). Catalysed by adenosine deaminase: 127851066; adenosine deaminase CECR1: 127851670.
* Deoxyadenosine <=> Adenine. Deoxyadenosine + Orthophosphate <=> Adenine + 2-Deoxy-D-ribose 1-phosphate (R02557, EC 2.4.2.1). Catalysed by purine-nucleoside phosphorylase: 127882011.

Modules complete in this genome:
* Adenine ribonucleotide biosynthesis, IMP => ADP,ATP (M00049)
* Guanine ribonucleotide biosynthesis, IMP => GDP,GTP (M00050)
* Pyrimidine ribonucleotide biosynthesis, UMP => UDP/UTP,CDP/CTP (M00052)
* Deoxyribonucleotide biosynthesis, ADP/GDP/CDP/UDP => dATP/dGTP/dCTP/dUTP (M00053)
* Pyrimidine deoxyribonucleotide biosynthesis, UDP => dTTP (M00938)
* Guanine ribonucleotide degradation, GMP => Urate (M00959)
* Adenine ribonucleotide degradation, AMP => Urate (M00958)
